De Novo Triacylglycerol Biosynthesis TG(18:3(9Z,12Z,15Z)/18:1(9Z)/22:6(4Z,7Z,10Z,13Z,16Z,19Z)) (SMP0151013)

Organism: Bos taurus
Category: Metabolite Pathway / Metabolic
Propagated by homology from SMP0016119

Summary
A triglyceride (TG, triacylglycerol, TAG, or triacylglyceride) is an ester derived from glycerol and three fatty acids. Triglycerides are the main constituents of body fat in humans and other animals, as well as vegetable fat. They are also present in the blood to enable the bidirectional transference of adipose fat and blood glucose from the liver, and are a major component of human skin oils. (Wikipedia) De novo biosynthesis of triglycerides is also known as the phosphatidic acid pathway, and it is mainly associated with the liver and adipose tissue. All membrane-localized enzymes are coloured dark green in the image. First, dihydroxyacetone phosphate (or glycerone phosphate) from glycolysis is used by the cytosolic enzyme glycerol-3-phosphate dehydrogenase [NAD(+)] to synthesize sn-glycerol 3-phosphate. Second, the mitochondrial outer membrane enzyme glycerol-3-phosphate acyltransferase esterifies an acyl-group to the sn-1 position of sn-glycerol 3-phosphate to form 1-acyl-sn-glycerol 3-phosphate (lysophosphatidic acid or LPA). The next three steps are localized to the endoplasmic reticulum membrane. The enzyme 1-acyl-sn-glycerol-3-phosphate acyltransferase converts LPA into phosphatidic acid (1,2-diacyl-sn-glycerol 3-phosphate) by esterifying an acyl-group to the sn-2 position of the glycerol backbone. Next, magnesium-dependent phosphatidate phosphatase catalyzes the conversion of phosphatidic acid into diacylglycerol. Last, the enzyme diacylglycerol O-acyltransferase synthesizes triacylglycerol from diacylglycerol and a fatty acyl-CoA.

Proteins
Glycerol-3-phosphate dehydrogenase [NAD(+)], cytoplasmic (GPD1, Q5EA88)

Metabolites
Coenzyme A; DG(18:3(9Z,12Z,15Z)/18:1(9Z)/0:0); Dihydroxyacetone phosphate; Docosahexaenoyl-CoA; Glycerol 3-phosphate; Hydrogen Ion; LysoPA(18:3(9Z,12Z,15Z)/0:0); NAD; NADH; Oleoyl-CoA; PA(18:3(9Z,12Z,15Z)/18:1(9Z)); Phosphate; TG(18:3(9Z,12Z,15Z)/18:1(9Z)/22:6(4Z,7Z,10Z,13Z,16Z,19Z))[iso6]; Water; α-Linolenoyl-CoA

Reactions among these elements
1. Dihydroxyacetone phosphate + NADH => Glycerol 3-phosphate + NAD; enzyme: Glycerol-3-phosphate dehydrogenase [NAD(+)], cytoplasmic (GPD1)
2. α-Linolenoyl-CoA + Glycerol 3-phosphate => Coenzyme A + LysoPA(18:3(9Z,12Z,15Z)/0:0); enzyme: Glycerol-3-phosphate acyltransferase (GNPAT)
3. LysoPA(18:3(9Z,12Z,15Z)/0:0) + Oleoyl-CoA => Coenzyme A + PA(18:3(9Z,12Z,15Z)/18:1(9Z)); enzyme: 1-Acyl-sn-glycerol-3-phosphate acyltransferase
4. PA(18:3(9Z,12Z,15Z)/18:1(9Z)) + Water => DG(18:3(9Z,12Z,15Z)/18:1(9Z)/0:0) + Phosphate; enzyme: Phosphatidate phosphatase
5. DG(18:3(9Z,12Z,15Z)/18:1(9Z)/0:0) + Docosahexaenoyl-CoA => TG(18:3(9Z,12Z,15Z)/18:1(9Z)/22:6(4Z,7Z,10Z,13Z,16Z,19Z))[iso6] + Coenzyme A; enzyme: Diacylglycerol O-acyltransferase

References
PMID 16305752, PMID 16276094, PMID 11860120, PMID 19393038, PMID 11827942, PMID 12077321